# Biosynthesis of cofactors - Gloeobacter violaceus (part 1 of 2)
KEGG pathway gvi01240
Organism: Gloeobacter violaceus (Prokaryotes > Bacteria > Cyanobacteriota > Gloeobacter)
The steps and any description are KEGG's general ones. This genome's genes are matched to them by orthology.
Class: Pathway map

[Heme biosynthesis, plants and bacteria, glutamate => heme (module M00121, complete in this genome)]
1. L-Glutamate => L-Glutamyl-tRNA(Glu). tRNA(Glu) + L-Glutamate + ATP <=> L-Glutamyl-tRNA(Glu) + Diphosphate + AMP (R05578, EC 6.1.1.17). Catalysed by glutamyl-tRNA synthetase: gltX (gll2378).
2. L-Glutamyl-tRNA(Glu) => (S)-4-Amino-5-oxopentanoate. L-Glutamyl-tRNA(Glu) + NADPH + H+ <=> (S)-4-Amino-5-oxopentanoate + tRNA(Glu) + NADP+ (R04109, EC 1.2.1.70). Catalysed by glutamyl-tRNA reductase: hemA (glr1218).
3. (S)-4-Amino-5-oxopentanoate => 5-Aminolevulinate. 5-Aminolevulinate <=> (S)-4-Amino-5-oxopentanoate (R02272, EC 5.4.3.8). Catalysed by glutamate-1-semialdehyde 2,1-aminomutase: hemL (glr0071).
4. 5-Aminolevulinate => Porphobilinogen. 2 5-Aminolevulinate <=> Porphobilinogen + 2 H2O (R00036, EC 4.2.1.24). Catalysed by porphobilinogen synthase: hemB (glr4358).
5. Porphobilinogen => Hydroxymethylbilane. 4 Porphobilinogen + H2O <=> Hydroxymethylbilane + 4 Ammonia (R00084, EC 2.5.1.61). Catalysed by hydroxymethylbilane synthase: hemC (glr3212).
6. Hydroxymethylbilane => Uroporphyrinogen III. Hydroxymethylbilane <=> Uroporphyrinogen III + H2O (R03165, EC 4.2.1.75). Catalysed by uroporphyrinogen III methyltransferase / synthase: hemD (glr1234).
7. Uroporphyrinogen III => Coproporphyrinogen III. Uroporphyrinogen III <=> Coproporphyrinogen III + 4 CO2 (R03197, EC 4.1.1.37). Catalysed by uroporphyrinogen decarboxylase: hemE (gll3877).
8. Coproporphyrinogen III => Protoporphyrinogen IX. Coproporphyrinogen III + Oxygen <=> Protoporphyrinogen IX + 2 CO2 + 2 H2O (R03220, EC 1.3.3.3). Catalysed by coproporphyrinogen III oxidase: hemF (gll3876).
9. Protoporphyrinogen IX => Protoporphyrin. Protoporphyrinogen IX + 3 Oxygen <=> Protoporphyrin + 3 Hydrogen peroxide (R03222, EC 1.3.3.4). Catalysed by protoporphyrinogen/coproporphyrinogen III oxidase: hemG (glr0943). Alternatively: Protoporphyrinogen IX + 3 Acceptor <=> Protoporphyrin + 3 Reduced acceptor (R12605, EC 1.3.99.-). Catalysed by protoporphyrinogen IX oxidase: ORF_ID:gll3040 (gll3040).
10. Protoporphyrin => Heme. Protoporphyrin + Fe2+ <=> Heme + 2 H+ (R00310, EC 4.98.1.1). Catalysed by protoporphyrin/coproporphyrin ferrochelatase: hemH (gll0839).

[Pyrimidine ribonucleotide biosynthesis, UMP => UDP/UTP,CDP/CTP (module M00052, complete in this genome)]
1. UMP <=> UDP. ATP + UMP <=> ADP + UDP (R00158, EC 2.7.4.22). Catalysed by uridylate kinase: pyrH (gll2340).
2. UDP <=> UTP. ATP + UDP <=> ADP + UTP (R00156, EC 2.7.4.6). Catalysed by nucleoside-diphosphate kinase: glr0710.
3. UTP => CTP. ATP + UTP + Ammonia <=> ADP + Orthophosphate + CTP (R00571, EC 6.3.4.2). Catalysed by CTP synthase: pyrG (glr1524). Alternatively: ATP + UTP + L-Glutamine + H2O <=> ADP + Orthophosphate + CTP + L-Glutamate (R00573, EC 6.3.4.2). Catalysed by CTP synthase: pyrG.
4. CTP <=> CDP. ATP + CDP <=> ADP + CTP (R00570, EC 2.7.4.6). Catalysed by nucleoside-diphosphate kinase: glr0710.

[NAD biosynthesis, aspartate => quinolinate => NAD (module M00115, complete in this genome)]
1. L-Aspartate => Iminoaspartate. L-Aspartate + Oxygen <=> Iminoaspartate + Hydrogen peroxide (R00481, EC 1.4.3.16). Catalysed by L-aspartate oxidase: nadB (glr0846).
2. Iminoaspartate => Quinolinate. Quinolinate + 2 H2O + Orthophosphate <=> Iminoaspartate + Glycerone phosphate (R04292, EC 2.5.1.72). Catalysed by quinolinate synthase: nadA (gll0192).
3. Quinolinate => Nicotinate D-ribonucleotide. Nicotinate D-ribonucleotide + Diphosphate + CO2 <=> Quinolinate + 5-Phospho-alpha-D-ribose 1-diphosphate (R03348, EC 2.4.2.19). Catalysed by nicotinate-nucleotide pyrophosphorylase (carboxylating): nadC (gll0888).
4. Nicotinate D-ribonucleotide => Deamino-NAD+. ATP + Nicotinate D-ribonucleotide <=> Diphosphate + Deamino-NAD+ (R03005, EC 2.7.7.18). Catalysed by nicotinate-nucleotide adenylyltransferase: ORF_ID:glr4016 (glr4016).
5. Deamino-NAD+ => NAD+. ATP + Deamino-NAD+ + L-Glutamine + H2O <=> AMP + Diphosphate + NAD+ + L-Glutamate (R00257, EC 6.3.5.1). Catalysed by NAD+ synthase (glutamine-hydrolysing): glr2587.

[Coenzyme A biosynthesis, pantothenate => CoA (module M00120, complete in this genome)]
1. Pantothenate => D-4'-Phosphopantothenate. ATP + Pantothenate <=> ADP + D-4'-Phosphopantothenate (R03018, EC 2.7.1.33). Catalysed by type III pantothenate kinase: ORF_ID:glr2994 (glr2994).
2. D-4'-Phosphopantothenate => (R)-4'-Phosphopantothenoyl-L-cysteine. CTP + D-4'-Phosphopantothenate + L-Cysteine <=> CMP + Diphosphate + (R)-4'-Phosphopantothenoyl-L-cysteine (R04231, EC 6.3.2.5). Catalysed by phosphopantothenoylcysteine decarboxylase / phosphopantothenate---cysteine ligase: ORF_ID:glr1548 (glr1548).
3. (R)-4'-Phosphopantothenoyl-L-cysteine => Pantetheine 4'-phosphate. (R)-4'-Phosphopantothenoyl-L-cysteine <=> Pantetheine 4'-phosphate + CO2 (R03269, EC 4.1.1.36). Catalysed by phosphopantothenoylcysteine decarboxylase / phosphopantothenate---cysteine ligase: ORF_ID:glr1548.
4. Pantetheine 4'-phosphate => Dephospho-CoA. ATP + Pantetheine 4'-phosphate <=> Diphosphate + Dephospho-CoA (R03035, EC 2.7.7.3). Catalysed by pantetheine-phosphate adenylyltransferase: glr0847.
5. Dephospho-CoA => CoA. ATP + Dephospho-CoA <=> ADP + CoA (R00130, EC 2.7.1.24). Catalysed by dephospho-CoA kinase: ORF_ID:glr2134 (glr2134).

[Molybdenum cofactor biosynthesis, GTP => molybdenum cofactor (module M00880, complete in this genome)]
1. GTP => (8S)-3',8-Cyclo-7,8-dihydroguanosine 5'-triphosphate. GTP + S-Adenosyl-L-methionine + Reduced acceptor <=> (8S)-3',8-Cyclo-7,8-dihydroguanosine 5'-triphosphate + 5'-Deoxyadenosine + L-Methionine + Acceptor (R09394, EC 4.1.99.22). Catalysed by GTP 3',8-cyclase: gll3024.
2. (8S)-3',8-Cyclo-7,8-dihydroguanosine 5'-triphosphate => Precursor Z. (8S)-3',8-Cyclo-7,8-dihydroguanosine 5'-triphosphate + H2O <=> Precursor Z + Diphosphate (R11372, EC 4.6.1.17). Catalysed by cyclic pyranopterin monophosphate synthase: gll3378.
3. Precursor Z => Molybdopterin. Precursor Z + 2 Thiocarboxy-[sulfur-carrier protein] <=> Molybdopterin + 2 Sulfur-carrier protein (R09395, EC 2.8.1.12). Catalysed by molybdopterin synthase catalytic subunit: glr4367.
4. Molybdopterin => Adenylated molybdopterin. ATP + Molybdopterin <=> Diphosphate + Adenylated molybdopterin (R09726, EC 2.7.7.75). Catalysed by molybdopterin adenylyltransferase: glr0666.
5. Adenylated molybdopterin => Molybdoenzyme molybdenum cofactor. Adenylated molybdopterin + Molybdate <=> Molybdoenzyme molybdenum cofactor + AMP + H2O (R09735, EC 2.10.1.1). Catalysed by molybdopterin molybdotransferase: ORF_ID:glr3739 (glr3739).

[Biotin biosynthesis, BioU pathway, pimeloyl-ACP/CoA => biotin (module M00950, complete in this genome)]
1. Pimeloyl-[acyl-carrier protein] => 8-Amino-7-oxononanoate. Pimeloyl-[acyl-carrier protein] + L-Alanine <=> 8-Amino-7-oxononanoate + Acyl-carrier protein + CO2 (R10124, EC 2.3.1.47). Catalysed by 8-amino-7-oxononanoate synthase: bioF (gll0397).
2. New starting compound: Pimeloyl-CoA => 8-Amino-7-oxononanoate. Pimeloyl-CoA + L-Alanine <=> 8-Amino-7-oxononanoate + CoA + CO2 (R03210, EC 2.3.1.47). Catalysed by 8-amino-7-oxononanoate synthase: bioF.
3. 8-Amino-7-oxononanoate => 8-Amino-7-(carboxyamino)nonanoate. 8-Amino-7-oxononanoate + Protein lysine + CO2 <=> 8-Amino-7-(carboxyamino)nonanoate + [Protein]-(S)-2-amino-6-oxohexanoate (R12935, EC 2.6.1.121). Catalysed by 8-amino-7-oxononanoate carboxylating dehydrogenase: ORF_ID:gll0528 (gll0528).
4. 8-Amino-7-(carboxyamino)nonanoate => Dethiobiotin. 8-Amino-7-(carboxyamino)nonanoate + ATP <=> Dethiobiotin + ADP + Orthophosphate (R12934, EC 6.3.3.3). Catalysed by dethiobiotin synthetase: bioD (gll3509).
5. Dethiobiotin => Biotin. Dethiobiotin + Sulfur donor + 2 S-Adenosyl-L-methionine + 2 e- + 2 H+ <=> Biotin + 2 L-Methionine + 2 5'-Deoxyadenosine (R01078, EC 2.8.1.6). Catalysed by biotin synthase: bioB (glr4328).

[Adenine ribonucleotide biosynthesis, IMP => ADP,ATP (module M00049, complete in this genome)]
1. IMP => N6-(1,2-Dicarboxyethyl)-AMP. GTP + IMP + L-Aspartate <=> GDP + Orthophosphate + N6-(1,2-Dicarboxyethyl)-AMP (R01135, EC 6.3.4.4). Catalysed by adenylosuccinate synthase: purA (glr3280).
2. N6-(1,2-Dicarboxyethyl)-AMP => AMP. N6-(1,2-Dicarboxyethyl)-AMP <=> Fumarate + AMP (R01083, EC 4.3.2.2). Catalysed by adenylosuccinate lyase: purB (glr0043).
3. AMP => ADP. ATP + AMP <=> 2 ADP (R00127, EC 2.7.4.3). Catalysed by adenylate kinase: gll1392.
4. ADP => ATP. ATP + NDP <=> ADP + Nucleoside triphosphate (R00331, EC 2.7.4.6). Catalysed by nucleoside-diphosphate kinase: glr0710.

[Lipoic acid biosynthesis, plants and bacteria, octanoyl-ACP => dihydrolipoyl-E2/H (module M00881, complete in this genome)]
1. Octanoyl-[acp] => [Lipoyl-carrier protein E2]-N6-octanoyl-L-lysine. Octanoyl-[acp] + Lipoyl-carrier protein E2 <=> [Lipoyl-carrier protein E2]-N6-octanoyl-L-lysine + Acyl-carrier protein (R12427, EC 2.3.1.181). Catalysed by lipoyl(octanoyl) transferase: gll4414.
2. [Lipoyl-carrier protein E2]-N6-octanoyl-L-lysine => Enzyme N6-(dihydrolipoyl)lysine. [Lipoyl-carrier protein E2]-N6-octanoyl-L-lysine + [Fe-S] cluster scaffold protein carrying a [4Fe-4S]2+ cluster + 2 S-Adenosyl-L-methionine + 2 Reduced [2Fe-2S] ferredoxin + 8 H+ <=> Enzyme N6-(dihydrolipoyl)lysine + [Fe-S] cluster scaffold protein + 2 Hydrogen sulfide + 4 Fe2+ + 2 L-Methionine + 2 5'-Deoxyadenosine + 2 Oxidized [2Fe-2S] ferredoxin (R12423, EC 2.8.1.8). Catalysed by lipoyl synthase: gll1029, gll3526.
3. From the substrate of step 1: Octanoyl-[acp] => [Glycine cleavage system H]-N6-octanoyl-L-lysine. Octanoyl-[acp] + Glycine cleavage system H <=> [Glycine cleavage system H]-N6-octanoyl-L-lysine + Acyl-carrier protein (R12428, EC 2.3.1.181). Catalysed by lipoyl(octanoyl) transferase: gll4414.
4. [Glycine cleavage system H]-N6-octanoyl-L-lysine => Dihydrolipoylprotein. [Glycine cleavage system H]-N6-octanoyl-L-lysine + [Fe-S] cluster scaffold protein carrying a [4Fe-4S]2+ cluster + 2 S-Adenosyl-L-methionine + 2 Reduced [2Fe-2S] ferredoxin + 8 H+ <=> Dihydrolipoylprotein + [Fe-S] cluster scaffold protein + 2 Hydrogen sulfide + 4 Fe2+ + 2 L-Methionine + 2 5'-Deoxyadenosine + 2 Oxidized [2Fe-2S] ferredoxin (R12424, EC 2.8.1.8). Catalysed by lipoyl synthase: gll1029, gll3526.

[Cobalamin biosynthesis, anaerobic, uroporphyrinogen III => sirohydrochlorin => cobyrinate a,c-diamide (module M00924, partly present)]
1. Uroporphyrinogen III => Precorrin 2. 2 S-Adenosyl-L-methionine + Uroporphyrinogen III <=> 2 S-Adenosyl-L-homocysteine + Precorrin 2 (R03194, EC 2.1.1.107). Catalysed by uroporphyrin-III C-methyltransferase: cobA (glr2580); uroporphyrinogen III methyltransferase / synthase: hemD.
2. Precorrin 2 => Sirohydrochlorin. Reaction R03947. No gene is listed for this step.
3. Sirohydrochlorin => Cobalt-sirohydrochlorin. Sirohydrochlorin + Cobalt ion <=> Cobalt-sirohydrochlorin + 2 H+ (R05807, EC 4.99.1.3). Catalysed by sirohydrochlorin cobaltochelatase: ORF_ID:gll4193 (gll4193).
4. Cobalt-sirohydrochlorin => Cobalt-factor III. Cobalt-sirohydrochlorin + S-Adenosyl-L-methionine <=> Cobalt-factor III + S-Adenosyl-L-homocysteine (R05808, EC 2.1.1.151). Catalysed by precorrin-2/cobalt-factor-2 C20-methyltransferase: cobI (gll0377).
5. Cobalt-factor III => Cobalt-precorrin 4. S-Adenosyl-L-methionine + Cobalt-factor III + Reduced acceptor <=> S-Adenosyl-L-homocysteine + Cobalt-precorrin 4 + Acceptor (R11580, EC 2.1.1.272). Catalysed by cobalt-precorrin 5A hydrolase / cobalt-factor III methyltransferase / precorrin-3B C17-methyltransferase: cobJ (gll2546).
6. Cobalt-precorrin 4 => Cobalt-precorrin 5A. Cobalt-precorrin 4 + S-Adenosyl-L-methionine <=> Cobalt-precorrin 5A + S-Adenosyl-L-homocysteine (R05810, EC 2.1.1.271). Catalysed by precorrin-4/cobalt-precorrin-4 C11-methyltransferase: cobM (gll1377).
7. Cobalt-precorrin 5A => Cobalt-precorrin 5B. Cobalt-precorrin 5A + H2O <=> Cobalt-precorrin 5B + Acetaldehyde (R07772, EC 3.7.1.12). Catalysed by cobalt-precorrin 5A hydrolase / cobalt-factor III methyltransferase / precorrin-3B C17-methyltransferase: cobJ.
8. Cobalt-precorrin 5B => Cobalt-precorrin 6. Cobalt-precorrin 5B + S-Adenosyl-L-methionine <=> Cobalt-precorrin 6 + S-Adenosyl-L-homocysteine (R07773, EC 2.1.1.195). Catalysed by cobalt-precorrin-5B (C1)-methyltransferase: gll1629.
9. Cobalt-precorrin 6 => Cobalt-dihydro-precorrin 6. Reaction R05812. No gene is listed for this step.
10. Cobalt-dihydro-precorrin 6 => Cobalt-precorrin 7. Cobalt-dihydro-precorrin 6 + S-Adenosyl-L-methionine <=> Cobalt-precorrin 7 + S-Adenosyl-L-homocysteine + CO2 (R07774, EC 2.1.1.196). Catalysed by precorrin-6B C5,15-methyltransferase / cobalt-precorrin-6B C5,C15-methyltransferase: cobL (gll0378); cobalt-precorrin-6B (C15)-methyltransferase: cobL (gll4362).
11. Cobalt-precorrin 7 => Cobalt-precorrin 8. Cobalt-precorrin 7 + S-Adenosyl-L-methionine <=> Cobalt-precorrin 8 + S-Adenosyl-L-homocysteine (R07775, EC 2.1.1.289). Catalysed by precorrin-6B C5,15-methyltransferase / cobalt-precorrin-6B C5,C15-methyltransferase: cobL.
12. Cobalt-precorrin 8 <=> Cobyrinate (R05814, EC 5.4.99.60). Catalysed by precorrin-8X/cobalt-precorrin-8 methylmutase: cobH (gll0384).
13. Cobyrinate => Cob(II)yrinate a,c diamide. Cobyrinate + 2 L-Glutamine + 2 ATP + 2 H2O <=> Cob(II)yrinate a,c diamide + 2 L-Glutamate + 2 ADP + 2 Orthophosphate (R05815, EC 6.3.5.11). Catalysed by cobyrinic acid a,c-diamide synthase: cobB (glr3695).

[Riboflavin biosynthesis, plants and bacteria, GTP => riboflavin/FMN/FAD (module M00125, partly present)]
1. GTP => 2,5-Diamino-6-(5-phospho-D-ribosylamino)pyrimidin-4(3H)-one. GTP + 4 H2O <=> Formate + 2,5-Diamino-6-(5-phospho-D-ribosylamino)pyrimidin-4(3H)-one + 2 Orthophosphate (R00425, EC 3.5.4.25). Catalysed by 3,4-dihydroxy 2-butanone 4-phosphate synthase / GTP cyclohydrolase II: ribA (glr0988).
2. 2,5-Diamino-6-(5-phospho-D-ribosylamino)pyrimidin-4(3H)-one => 5-Amino-6-(5'-phosphoribosylamino)uracil. 2,5-Diamino-6-(5-phospho-D-ribosylamino)pyrimidin-4(3H)-one + H2O <=> 5-Amino-6-(5'-phosphoribosylamino)uracil + Ammonia (R03459, EC 3.5.4.26). Catalysed by diaminohydroxyphosphoribosylaminopyrimidine deaminase / 5-amino-6-(5-phosphoribosylamino)uracil reductase: ribD (gll1250).
3. 5-Amino-6-(5'-phosphoribosylamino)uracil => 5-Amino-6-(5'-phospho-D-ribitylamino)uracil. 5-Amino-6-(5'-phospho-D-ribitylamino)uracil + NADP+ <=> 5-Amino-6-(5'-phosphoribosylamino)uracil + NADPH + H+ (R03458, EC 1.1.1.193). Catalysed by diaminohydroxyphosphoribosylaminopyrimidine deaminase / 5-amino-6-(5-phosphoribosylamino)uracil reductase: ribD.
4. 5-Amino-6-(5'-phospho-D-ribitylamino)uracil => 5-Amino-6-(1-D-ribitylamino)uracil. Reaction R07280. No gene is listed for this step.
5. New starting compound: D-Ribulose 5-phosphate => L-3,4-Dihydroxybutan-2-one 4-phosphate. D-Ribulose 5-phosphate <=> L-3,4-Dihydroxybutan-2-one 4-phosphate + Formate (R07281, EC 4.1.99.12). Catalysed by 3,4-dihydroxy 2-butanone 4-phosphate synthase / GTP cyclohydrolase II: ribA.
6. 5-Amino-6-(1-D-ribitylamino)uracil + L-3,4-Dihydroxybutan-2-one 4-phosphate => 6,7-Dimethyl-8-(D-ribityl)lumazine. 5-Amino-6-(1-D-ribitylamino)uracil + L-3,4-Dihydroxybutan-2-one 4-phosphate <=> 6,7-Dimethyl-8-(D-ribityl)lumazine + 2 H2O + Orthophosphate (R04457, EC 2.5.1.78). Catalysed by 6,7-dimethyl-8-ribityllumazine synthase: ribH (glr1042).
7. 6,7-Dimethyl-8-(D-ribityl)lumazine => Riboflavin. 2 6,7-Dimethyl-8-(D-ribityl)lumazine <=> Riboflavin + 5-Amino-6-(1-D-ribitylamino)uracil (R00066, EC 2.5.1.9). Catalysed by riboflavin synthase: ribC (glr3604).
8. Riboflavin => FMN. ATP + Riboflavin <=> ADP + FMN (R00549, EC 2.7.1.26). Catalysed by riboflavin kinase / FMN adenylyltransferase: ribF (gll0217).
9. FMN => FAD. ATP + FMN <=> Diphosphate + FAD (R00161, EC 2.7.7.2). Catalysed by riboflavin kinase / FMN adenylyltransferase: ribF.

[Cobalamin biosynthesis, cobyrinate a,c-diamide => cobalamin (module M00122, partly present)]
1. Cob(II)yrinate a,c diamide => Adenosyl cobyrinate a,c diamide. 2 ATP + 2 Cob(II)yrinate a,c diamide + [Reduced NADPH---hemoprotein reductase] <=> 2 Triphosphate + 2 Adenosyl cobyrinate a,c diamide + [Oxidized NADPH---hemoprotein reductase] (R12184, EC 2.5.1.17). Catalysed by cob(I)alamin adenosyltransferase: ORF_ID:gll3511 (gll3511); cob(I)alamin adenosyltransferase: cobO (glr0385), ORF_ID:glr4320 (glr4320).
2. Adenosyl cobyrinate a,c diamide => Adenosyl cobyrinate hexaamide. Adenosyl cobyrinate a,c diamide + 4 L-Glutamine + 4 ATP + 4 H2O <=> Adenosyl cobyrinate hexaamide + 4 L-Glutamate + 4 Orthophosphate + 4 ADP (R05225, EC 6.3.5.10). Catalysed by adenosylcobyric acid synthase: cobQ (glr1772).
3. Adenosyl cobyrinate hexaamide => Adenosyl cobinamide. ATP + Adenosyl cobyrinate hexaamide + (R)-1-Aminopropan-2-ol <=> ADP + Orthophosphate + Adenosyl cobinamide (R07302, EC 6.3.1.10). Catalysed by adenosylcobinamide-phosphate synthase: cobD (glr2448).
4. Adenosyl cobinamide => Adenosyl cobinamide phosphate. Adenosyl cobinamide + ATP <=> Adenosyl cobinamide phosphate + ADP (R05221, EC 2.7.1.156). Catalysed by adenosylcobinamide kinase / adenosylcobinamide-phosphate guanylyltransferase: cobP (glr0747). Alternatively: Adenosyl cobinamide + GTP <=> Adenosyl cobinamide phosphate + GDP (R06558, EC 2.7.1.156). Catalysed by adenosylcobinamide kinase / adenosylcobinamide-phosphate guanylyltransferase: cobP.
* Alternative to steps 3-4: Adenosyl cobyrinate hexaamide => Adenosyl cobinamide phosphate. Adenosyl cobyrinate hexaamide + D-1-Aminopropan-2-ol O-phosphate + ATP <=> Adenosyl cobinamide phosphate + ADP + Orthophosphate (R06529, EC 6.3.1.10). Catalysed by adenosylcobinamide-phosphate synthase: cobD.
5. Adenosyl cobinamide phosphate => Adenosine-GDP-cobinamide. Adenosyl cobinamide phosphate + GTP <=> Adenosine-GDP-cobinamide + Diphosphate (R05222, EC 2.7.7.62). Catalysed by adenosylcobinamide kinase / adenosylcobinamide-phosphate guanylyltransferase: cobP.
6. New starting compound: Dimethylbenzimidazole => N1-(5-Phospho-alpha-D-ribosyl)-5,6-dimethylbenzimidazole. Reaction R04148. No gene is listed for this step.
7. N1-(5-Phospho-alpha-D-ribosyl)-5,6-dimethylbenzimidazole => alpha-Ribazole. Reaction R04594. No gene is listed for this step.
8. Adenosine-GDP-cobinamide + alpha-Ribazole => Cobamide coenzyme. Cobamide coenzyme + GMP <=> Adenosine-GDP-cobinamide + alpha-Ribazole (R05223, EC 2.7.8.26). Catalysed by adenosylcobinamide-GDP ribazoletransferase: cobS (gll3727).

[Pimeloyl-ACP biosynthesis, BioC-BioH pathway, malonyl-ACP => pimeloyl-ACP (module M00572, partly present)]
1. Malonyl-[acyl-carrier protein] => Malonyl-[acp] methyl ester. Reaction R09543. No gene is listed for this step.
2. Malonyl-[acp] methyl ester => 3-Ketoglutaryl-[acp] methyl ester. Malonyl-[acp] methyl ester + Malonyl-[acyl-carrier protein] <=> 3-Ketoglutaryl-[acp] methyl ester + CO2 + Acyl-carrier protein (R10115, EC 2.3.1.179). Catalysed by 3-oxoacyl-[acyl-carrier-protein] synthase II: gll1091, gll2520, gll4014.
3. 3-Ketoglutaryl-[acp] methyl ester => 3-Hydroxyglutaryl-[acp] methyl ester. 3-Ketoglutaryl-[acp] methyl ester + NADPH + H+ <=> 3-Hydroxyglutaryl-[acp] methyl ester + NADP+ (R10116, EC 1.1.1.100). Catalysed by 3-oxoacyl-[acyl-carrier protein] reductase: glr3506.
4. 3-Hydroxyglutaryl-[acp] methyl ester => Enoylglutaryl-[acp] methyl ester. 3-Hydroxyglutaryl-[acp] methyl ester <=> Enoylglutaryl-[acp] methyl ester + H2O (R10117, EC 4.2.1.59). Catalysed by 3-hydroxyacyl-[acyl-carrier-protein] dehydratase: glr1866.
5. Enoylglutaryl-[acp] methyl ester => Glutaryl-[acp] methyl ester. Enoylglutaryl-[acp] methyl ester + NADPH + H+ <=> Glutaryl-[acp] methyl ester + NADP+ (R10118, EC 1.3.1.10). Catalysed by enoyl-[acyl-carrier protein] reductase I: glr4188.
6. Glutaryl-[acp] methyl ester => 3-Ketopimeloyl-[acp] methyl ester. Glutaryl-[acp] methyl ester + Malonyl-[acyl-carrier protein] <=> 3-Ketopimeloyl-[acp] methyl ester + CO2 + Acyl-carrier protein (R10119, EC 2.3.1.179). Catalysed by 3-oxoacyl-[acyl-carrier-protein] synthase II: gll1091, gll2520, gll4014.
7. 3-Ketopimeloyl-[acp] methyl ester => 3-Hydroxypimeloyl-[acp] methyl ester. 3-Ketopimeloyl-[acp] methyl ester + NADPH + H+ <=> 3-Hydroxypimeloyl-[acp] methyl ester + NADP+ (R10120, EC 1.1.1.100). Catalysed by 3-oxoacyl-[acyl-carrier protein] reductase: glr3506.
8. 3-Hydroxypimeloyl-[acp] methyl ester => Enoylpimeloyl-[acp] methyl ester. 3-Hydroxypimeloyl-[acp] methyl ester <=> Enoylpimeloyl-[acp] methyl ester + H2O (R10121, EC 4.2.1.59). Catalysed by 3-hydroxyacyl-[acyl-carrier-protein] dehydratase: glr1866.
9. Enoylpimeloyl-[acp] methyl ester => Pimeloyl-[acyl-carrier protein] methyl ester. Enoylpimeloyl-[acp] methyl ester + NADPH + H+ <=> Pimeloyl-[acyl-carrier protein] methyl ester + NADP+ (R10122, EC 1.3.1.10). Catalysed by enoyl-[acyl-carrier protein] reductase I: glr4188.
10. Pimeloyl-[acyl-carrier protein] methyl ester => Pimeloyl-[acyl-carrier protein]. Reaction R09725. No gene is listed for this step.

[Heme biosynthesis, bacteria, glutamyl-tRNA => coproporphyrin III => heme (module M00926, partly present)]
1. L-Glutamyl-tRNA(Glu) => (S)-4-Amino-5-oxopentanoate. Reaction R04109 (hemA), as in step 2 of module M00121.
2. (S)-4-Amino-5-oxopentanoate => 5-Aminolevulinate. Reaction R02272 (hemL), as in step 3 of module M00121.
3. 5-Aminolevulinate => Porphobilinogen. Reaction R00036 (hemB), as in step 4 of module M00121.
4. Porphobilinogen => Hydroxymethylbilane. Reaction R00084 (hemC), as in step 5 of module M00121.
5. Hydroxymethylbilane => Uroporphyrinogen III. Reaction R03165 (hemD), as in step 6 of module M00121.
